One subsystem of blankName (saracardoso/Metabolic_Models), a genome-scale metabolic model of Homo sapiens: 24 reactions and 13 genes.

- 1827 ATP + 13 glycyl-tRNA(gly) + 1828 H2O + 63 L-alanyl-tRNA(ala) + 27 L-arginyl-tRNA(arg) + 17 L-asparaginyl-tRNA(asn) + 36 L-aspartyl-tRNA(asp) + 35 L-cysteinyl-tRNA(cys) + 20 L-glutaminyl-tRNA(gln) + 62 L-glutamyl-tRNA(glu) + 16 L-histidyl-tRNA(his) + 9 L-isoleucyl-tRNA(ile) + 64 L-leucyl-tRNA(leu) + 60 L-lysyl-tRNA(lys) + 7 L-methionyl-tRNA(met) + 35 L-phenylalanyl-tRNA(phe) + 24 L-prolyl-tRNA(pro) + 28 L-seryl-tRNA(ser) + 29 L-threonyl-tRNA(thr) + 2 L-tryptophanyl-tRNA(trp) + 19 L-tyrosyl-tRNA(tyr) + 43 L-valyl-tRNA(val) -> 1827 ADP + albumin + 2425 H+ + 1827 Pi + 63 tRNA(ala) + 27 tRNA(arg) + 17 tRNA(asn) + 36 tRNA(asp) + 35 tRNA(cys) + 20 tRNA(gln) + 62 tRNA(glu) + 13 tRNA(gly) + 16 tRNA(his) + 9 tRNA(ile) + 64 tRNA(leu) + 60 tRNA(lys) + 7 tRNA(met) + 35 tRNA(phe) + 24 tRNA(pro) + 28 tRNA(ser) + 29 tRNA(thr) + 2 tRNA(trp) + 19 tRNA(tyr) + 43 tRNA(val) in the cytosol. MAR05151, encoded by ALB.
- 1269 ATP + 16 glycyl-tRNA(gly) + 1270 H2O + 34 L-alanyl-tRNA(ala) + 16 L-arginyl-tRNA(arg) + 19 L-asparaginyl-tRNA(asn) + 25 L-aspartyl-tRNA(asp) + 3 L-cysteinyl-tRNA(cys) + 17 L-glutaminyl-tRNA(gln) + 29 L-glutamyl-tRNA(glu) + 9 L-histidyl-tRNA(his) + 20 L-isoleucyl-tRNA(ile) + 59 L-leucyl-tRNA(leu) + 26 L-lysyl-tRNA(lys) + 14 L-methionyl-tRNA(met) + 25 L-phenylalanyl-tRNA(phe) + 16 L-prolyl-tRNA(pro) + 30 L-seryl-tRNA(ser) + 29 L-threonyl-tRNA(thr) + 3 L-tryptophanyl-tRNA(trp) + 9 L-tyrosyl-tRNA(tyr) + 24 L-valyl-tRNA(val) -> 1269 ADP + antichymotrypsin + 1680 H+ + 1269 Pi + 34 tRNA(ala) + 16 tRNA(arg) + 19 tRNA(asn) + 25 tRNA(asp) + 3 tRNA(cys) + 17 tRNA(gln) + 29 tRNA(glu) + 16 tRNA(gly) + 9 tRNA(his) + 20 tRNA(ile) + 59 tRNA(leu) + 26 tRNA(lys) + 14 tRNA(met) + 25 tRNA(phe) + 16 tRNA(pro) + 30 tRNA(ser) + 29 tRNA(thr) + 3 tRNA(trp) + 9 tRNA(tyr) + 24 tRNA(val) in the cytosol. MAR05152, encoded by SERPINA3.
- 1254 ATP + 24 glycyl-tRNA(gly) + 1255 H2O + 26 L-alanyl-tRNA(ala) + 7 L-arginyl-tRNA(arg) + 19 L-asparaginyl-tRNA(asn) + 24 L-aspartyl-tRNA(asp) + 3 L-cysteinyl-tRNA(cys) + 18 L-glutaminyl-tRNA(gln) + 32 L-glutamyl-tRNA(glu) + 13 L-histidyl-tRNA(his) + 20 L-isoleucyl-tRNA(ile) + 51 L-leucyl-tRNA(leu) + 34 L-lysyl-tRNA(lys) + 10 L-methionyl-tRNA(met) + 27 L-phenylalanyl-tRNA(phe) + 19 L-prolyl-tRNA(pro) + 25 L-seryl-tRNA(ser) + 30 L-threonyl-tRNA(thr) + 3 L-tryptophanyl-tRNA(trp) + 6 L-tyrosyl-tRNA(tyr) + 27 L-valyl-tRNA(val) -> 1254 ADP + antitrypsin + 1657 H+ + 1254 Pi + 26 tRNA(ala) + 7 tRNA(arg) + 19 tRNA(asn) + 24 tRNA(asp) + 3 tRNA(cys) + 18 tRNA(gln) + 32 tRNA(glu) + 24 tRNA(gly) + 13 tRNA(his) + 20 tRNA(ile) + 51 tRNA(leu) + 34 tRNA(lys) + 10 tRNA(met) + 27 tRNA(phe) + 19 tRNA(pro) + 25 tRNA(ser) + 30 tRNA(thr) + 3 tRNA(trp) + 6 tRNA(tyr) + 27 tRNA(val) in the cytosol. MAR05153, encoded by SERPINA1.
- 13683 ATP + 207 glycyl-tRNA(gly) + 13684 H2O + 275 L-alanyl-tRNA(ala) + 150 L-arginyl-tRNA(arg) + 247 L-asparaginyl-tRNA(asn) + 233 L-aspartyl-tRNA(asp) + 25 L-cysteinyl-tRNA(cys) + 230 L-glutaminyl-tRNA(gln) + 298 L-glutamyl-tRNA(glu) + 115 L-histidyl-tRNA(his) + 285 L-isoleucyl-tRNA(ile) + 533 L-leucyl-tRNA(leu) + 357 L-lysyl-tRNA(lys) + 79 L-methionyl-tRNA(met) + 224 L-phenylalanyl-tRNA(phe) + 171 L-prolyl-tRNA(pro) + 392 L-seryl-tRNA(ser) + 300 L-threonyl-tRNA(thr) + 37 L-tryptophanyl-tRNA(trp) + 151 L-tyrosyl-tRNA(tyr) + 252 L-valyl-tRNA(val) -> 13683 ADP + apoB100 + 18220 H+ + 13683 Pi + 275 tRNA(ala) + 150 tRNA(arg) + 247 tRNA(asn) + 233 tRNA(asp) + 25 tRNA(cys) + 230 tRNA(gln) + 298 tRNA(glu) + 207 tRNA(gly) + 115 tRNA(his) + 285 tRNA(ile) + 533 tRNA(leu) + 357 tRNA(lys) + 79 tRNA(met) + 224 tRNA(phe) + 171 tRNA(pro) + 392 tRNA(ser) + 300 tRNA(thr) + 37 tRNA(trp) + 151 tRNA(tyr) + 252 tRNA(val) in the cytosol. MAR05154, encoded by APOB.
- 372 ATP + 6 glycyl-tRNA(gly) + 373 H2O + 11 L-alanyl-tRNA(ala) + 9 L-arginyl-tRNA(arg) + L-asparaginyl-tRNA(asn) + 8 L-aspartyl-tRNA(asp) + 2 L-cysteinyl-tRNA(cys) + 7 L-glutaminyl-tRNA(gln) + 5 L-glutamyl-tRNA(glu) + L-histidyl-tRNA(his) + 4 L-isoleucyl-tRNA(ile) + 20 L-leucyl-tRNA(leu) + 4 L-lysyl-tRNA(lys) + 5 L-methionyl-tRNA(met) + 3 L-phenylalanyl-tRNA(phe) + 9 L-prolyl-tRNA(pro) + 8 L-seryl-tRNA(ser) + 6 L-threonyl-tRNA(thr) + 4 L-tyrosyl-tRNA(tyr) + 11 L-valyl-tRNA(val) -> 372 ADP + apo-[ACP] + 496 H+ + 372 Pi + 11 tRNA(ala) + 9 tRNA(arg) + tRNA(asn) + 8 tRNA(asp) + 2 tRNA(cys) + 7 tRNA(gln) + 5 tRNA(glu) + 6 tRNA(gly) + tRNA(his) + 4 tRNA(ile) + 20 tRNA(leu) + 4 tRNA(lys) + 5 tRNA(met) + 3 tRNA(phe) + 9 tRNA(pro) + 8 tRNA(ser) + 6 tRNA(thr) + 4 tRNA(tyr) + 11 tRNA(val) in the cytosol. MAR05155, no gene assigned.
- 261 ATP + 3 glycyl-tRNA(gly) + 262 H2O + 3 L-alanyl-tRNA(ala) + L-arginyl-tRNA(arg) + L-asparaginyl-tRNA(asn) + 13 L-aspartyl-tRNA(asp) + L-cysteinyl-tRNA(cys) + 3 L-glutaminyl-tRNA(gln) + 9 L-glutamyl-tRNA(glu) + L-histidyl-tRNA(his) + 8 L-isoleucyl-tRNA(ile) + 10 L-leucyl-tRNA(leu) + 7 L-lysyl-tRNA(lys) + 5 L-methionyl-tRNA(met) + 3 L-phenylalanyl-tRNA(phe) + 5 L-prolyl-tRNA(pro) + 3 L-seryl-tRNA(ser) + L-threonyl-tRNA(thr) + 4 L-tyrosyl-tRNA(tyr) + 6 L-valyl-tRNA(val) -> 261 ADP + 334 H+ + mitoApo-[ACP] + 261 Pi + 3 tRNA(ala) + tRNA(arg) + tRNA(asn) + 13 tRNA(asp) + tRNA(cys) + 3 tRNA(gln) + 9 tRNA(glu) + 3 tRNA(gly) + tRNA(his) + 8 tRNA(ile) + 10 tRNA(leu) + 7 tRNA(lys) + 5 tRNA(met) + 3 tRNA(phe) + 5 tRNA(pro) + 3 tRNA(ser) + tRNA(thr) + 4 tRNA(tyr) + 6 tRNA(val) in the cytosol. MAR05156, no gene assigned.
- 249 ATP + 3 glycyl-tRNA(gly) + 250 H2O + 5 L-alanyl-tRNA(ala) + 4 L-arginyl-tRNA(arg) + L-asparaginyl-tRNA(asn) + 4 L-aspartyl-tRNA(asp) + 3 L-glutaminyl-tRNA(gln) + 8 L-glutamyl-tRNA(glu) + 4 L-isoleucyl-tRNA(ile) + 12 L-leucyl-tRNA(leu) + 9 L-lysyl-tRNA(lys) + 2 L-methionyl-tRNA(met) + 4 L-phenylalanyl-tRNA(phe) + 4 L-prolyl-tRNA(pro) + 9 L-seryl-tRNA(ser) + 3 L-threonyl-tRNA(thr) + L-tryptophanyl-tRNA(trp) + 7 L-valyl-tRNA(val) -> 249 ADP + apoC1 + 333 H+ + 249 Pi + 5 tRNA(ala) + 4 tRNA(arg) + tRNA(asn) + 4 tRNA(asp) + 3 tRNA(gln) + 8 tRNA(glu) + 3 tRNA(gly) + 4 tRNA(ile) + 12 tRNA(leu) + 9 tRNA(lys) + 2 tRNA(met) + 4 tRNA(phe) + 4 tRNA(pro) + 9 tRNA(ser) + 3 tRNA(thr) + tRNA(trp) + 7 tRNA(val) in the cytosol. MAR05157, encoded by APOC1.
- 303 ATP + 5 glycyl-tRNA(gly) + 304 H2O + 7 L-alanyl-tRNA(ala) + 2 L-arginyl-tRNA(arg) + L-asparaginyl-tRNA(asn) + 4 L-aspartyl-tRNA(asp) + 8 L-glutaminyl-tRNA(gln) + 8 L-glutamyl-tRNA(glu) + L-isoleucyl-tRNA(ile) + 15 L-leucyl-tRNA(leu) + 6 L-lysyl-tRNA(lys) + 3 L-methionyl-tRNA(met) + 4 L-phenylalanyl-tRNA(phe) + 5 L-prolyl-tRNA(pro) + 9 L-seryl-tRNA(ser) + 10 L-threonyl-tRNA(thr) + L-tryptophanyl-tRNA(trp) + 5 L-tyrosyl-tRNA(tyr) + 7 L-valyl-tRNA(val) -> 303 ADP + apoC2 + 400 H+ + 303 Pi + 7 tRNA(ala) + 2 tRNA(arg) + tRNA(asn) + 4 tRNA(asp) + 8 tRNA(gln) + 8 tRNA(glu) + 5 tRNA(gly) + tRNA(ile) + 15 tRNA(leu) + 6 tRNA(lys) + 3 tRNA(met) + 4 tRNA(phe) + 5 tRNA(pro) + 9 tRNA(ser) + 10 tRNA(thr) + tRNA(trp) + 5 tRNA(tyr) + 7 tRNA(val) in the cytosol. MAR05158, encoded by APOC2.
- 297 ATP + 3 glycyl-tRNA(gly) + 298 H2O + 15 L-alanyl-tRNA(ala) + 4 L-arginyl-tRNA(arg) + 7 L-aspartyl-tRNA(asp) + 6 L-glutaminyl-tRNA(gln) + 5 L-glutamyl-tRNA(glu) + L-histidyl-tRNA(his) + 11 L-leucyl-tRNA(leu) + 6 L-lysyl-tRNA(lys) + 3 L-methionyl-tRNA(met) + 4 L-phenylalanyl-tRNA(phe) + 3 L-prolyl-tRNA(pro) + 12 L-seryl-tRNA(ser) + 5 L-threonyl-tRNA(thr) + 3 L-tryptophanyl-tRNA(trp) + 2 L-tyrosyl-tRNA(tyr) + 9 L-valyl-tRNA(val) -> 297 ADP + apoC3 + 394 H+ + 297 Pi + 15 tRNA(ala) + 4 tRNA(arg) + 7 tRNA(asp) + 6 tRNA(gln) + 5 tRNA(glu) + 3 tRNA(gly) + tRNA(his) + 11 tRNA(leu) + 6 tRNA(lys) + 3 tRNA(met) + 4 tRNA(phe) + 3 tRNA(pro) + 12 tRNA(ser) + 5 tRNA(thr) + 3 tRNA(trp) + 2 tRNA(tyr) + 9 tRNA(val) in the cytosol. MAR05159, encoded by APOC3.
- 8022 ATP + 262 glycyl-tRNA(gly) + 8023 H2O + 134 L-alanyl-tRNA(ala) + 134 L-arginyl-tRNA(arg) + 138 L-asparaginyl-tRNA(asn) + 176 L-aspartyl-tRNA(asp) + 48 L-cysteinyl-tRNA(cys) + 110 L-glutaminyl-tRNA(gln) + 186 L-glutamyl-tRNA(glu) + 62 L-histidyl-tRNA(his) + 104 L-isoleucyl-tRNA(ile) + 166 L-leucyl-tRNA(leu) + 154 L-lysyl-tRNA(lys) + 48 L-methionyl-tRNA(met) + 98 L-phenylalanyl-tRNA(phe) + 114 L-prolyl-tRNA(pro) + 278 L-seryl-tRNA(ser) + 182 L-threonyl-tRNA(thr) + 60 L-tryptophanyl-tRNA(trp) + 98 L-tyrosyl-tRNA(tyr) + 122 L-valyl-tRNA(val) -> 8022 ADP + fibrinogen + 10622 H+ + 8022 Pi + 134 tRNA(ala) + 134 tRNA(arg) + 138 tRNA(asn) + 176 tRNA(asp) + 48 tRNA(cys) + 110 tRNA(gln) + 186 tRNA(glu) + 262 tRNA(gly) + 62 tRNA(his) + 104 tRNA(ile) + 166 tRNA(leu) + 154 tRNA(lys) + 48 tRNA(met) + 98 tRNA(phe) + 114 tRNA(pro) + 278 tRNA(ser) + 182 tRNA(thr) + 60 tRNA(trp) + 98 tRNA(tyr) + 122 tRNA(val) in the cytosol. MAR05160, encoded by FGA.
- 1218 ATP + 31 glycyl-tRNA(gly) + 1219 H2O + 30 L-alanyl-tRNA(ala) + 9 L-arginyl-tRNA(arg) + 21 L-asparaginyl-tRNA(asn) + 25 L-aspartyl-tRNA(asp) + 12 L-cysteinyl-tRNA(cys) + 17 L-glutaminyl-tRNA(gln) + 25 L-glutamyl-tRNA(glu) + 13 L-histidyl-tRNA(his) + 18 L-isoleucyl-tRNA(ile) + 31 L-leucyl-tRNA(leu) + 35 L-lysyl-tRNA(lys) + 5 L-methionyl-tRNA(met) + 8 L-phenylalanyl-tRNA(phe) + 21 L-prolyl-tRNA(pro) + 18 L-seryl-tRNA(ser) + 22 L-threonyl-tRNA(thr) + 8 L-tryptophanyl-tRNA(trp) + 21 L-tyrosyl-tRNA(tyr) + 36 L-valyl-tRNA(val) -> 1218 ADP + 1618 H+ + haptoglobin + 1218 Pi + 30 tRNA(ala) + 9 tRNA(arg) + 21 tRNA(asn) + 25 tRNA(asp) + 12 tRNA(cys) + 17 tRNA(gln) + 25 tRNA(glu) + 31 tRNA(gly) + 13 tRNA(his) + 18 tRNA(ile) + 31 tRNA(leu) + 35 tRNA(lys) + 5 tRNA(met) + 8 tRNA(phe) + 21 tRNA(pro) + 18 tRNA(ser) + 22 tRNA(thr) + 8 tRNA(trp) + 21 tRNA(tyr) + 36 tRNA(val) in the cytosol. MAR05161, no gene assigned.
- 2430 ATP + 62 glycyl-tRNA(gly) + 2431 H2O + 37 L-alanyl-tRNA(ala) + 42 L-arginyl-tRNA(arg) + 40 L-asparaginyl-tRNA(asn) + 36 L-aspartyl-tRNA(asp) + 48 L-cysteinyl-tRNA(cys) + 31 L-glutaminyl-tRNA(gln) + 56 L-glutamyl-tRNA(glu) + 24 L-histidyl-tRNA(his) + 22 L-isoleucyl-tRNA(ile) + 48 L-leucyl-tRNA(leu) + 49 L-lysyl-tRNA(lys) + 11 L-methionyl-tRNA(met) + 21 L-phenylalanyl-tRNA(phe) + 69 L-prolyl-tRNA(pro) + 56 L-seryl-tRNA(ser) + 61 L-threonyl-tRNA(thr) + 19 L-tryptophanyl-tRNA(trp) + 30 L-tyrosyl-tRNA(tyr) + 48 L-valyl-tRNA(val) -> 2430 ADP + 3239 H+ + 2430 Pi + plasminogen + 37 tRNA(ala) + 42 tRNA(arg) + 40 tRNA(asn) + 36 tRNA(asp) + 48 tRNA(cys) + 31 tRNA(gln) + 56 tRNA(glu) + 62 tRNA(gly) + 24 tRNA(his) + 22 tRNA(ile) + 48 tRNA(leu) + 49 tRNA(lys) + 11 tRNA(met) + 21 tRNA(phe) + 69 tRNA(pro) + 56 tRNA(ser) + 61 tRNA(thr) + 19 tRNA(trp) + 30 tRNA(tyr) + 48 tRNA(val) in the cytosol. MAR05162, encoded by PLG.
- 1866 ATP + 49 glycyl-tRNA(gly) + 1867 H2O + 42 L-alanyl-tRNA(ala) + 44 L-arginyl-tRNA(arg) + 25 L-asparaginyl-tRNA(asn) + 35 L-aspartyl-tRNA(asp) + 26 L-cysteinyl-tRNA(cys) + 26 L-glutaminyl-tRNA(gln) + 51 L-glutamyl-tRNA(glu) + 13 L-histidyl-tRNA(his) + 22 L-isoleucyl-tRNA(ile) + 51 L-leucyl-tRNA(leu) + 29 L-lysyl-tRNA(lys) + 9 L-methionyl-tRNA(met) + 21 L-phenylalanyl-tRNA(phe) + 33 L-prolyl-tRNA(pro) + 38 L-seryl-tRNA(ser) + 36 L-threonyl-tRNA(thr) + 14 L-tryptophanyl-tRNA(trp) + 21 L-tyrosyl-tRNA(tyr) + 37 L-valyl-tRNA(val) -> 1866 ADP + 2475 H+ + 1866 Pi + prothrombin + 42 tRNA(ala) + 44 tRNA(arg) + 25 tRNA(asn) + 35 tRNA(asp) + 26 tRNA(cys) + 26 tRNA(gln) + 51 tRNA(glu) + 49 tRNA(gly) + 13 tRNA(his) + 22 tRNA(ile) + 51 tRNA(leu) + 29 tRNA(lys) + 9 tRNA(met) + 21 tRNA(phe) + 33 tRNA(pro) + 38 tRNA(ser) + 36 tRNA(thr) + 14 tRNA(trp) + 21 tRNA(tyr) + 37 tRNA(val) in the cytosol. MAR05163, encoded by F2.
- 2094 ATP + 52 glycyl-tRNA(gly) + 2095 H2O + 61 L-alanyl-tRNA(ala) + 27 L-arginyl-tRNA(arg) + 34 L-asparaginyl-tRNA(asn) + 45 L-aspartyl-tRNA(asp) + 40 L-cysteinyl-tRNA(cys) + 17 L-glutaminyl-tRNA(gln) + 42 L-glutamyl-tRNA(glu) + 19 L-histidyl-tRNA(his) + 15 L-isoleucyl-tRNA(ile) + 65 L-leucyl-tRNA(leu) + 58 L-lysyl-tRNA(lys) + 10 L-methionyl-tRNA(met) + 28 L-phenylalanyl-tRNA(phe) + 32 L-prolyl-tRNA(pro) + 41 L-seryl-tRNA(ser) + 30 L-threonyl-tRNA(thr) + 8 L-tryptophanyl-tRNA(trp) + 26 L-tyrosyl-tRNA(tyr) + 48 L-valyl-tRNA(val) -> MAM00186c + 2094 ADP + 2790 H+ + 2094 Pi + 61 tRNA(ala) + 27 tRNA(arg) + 34 tRNA(asn) + 45 tRNA(asp) + 40 tRNA(cys) + 17 tRNA(gln) + 42 tRNA(glu) + 52 tRNA(gly) + 19 tRNA(his) + 15 tRNA(ile) + 65 tRNA(leu) + 58 tRNA(lys) + 10 tRNA(met) + 28 tRNA(phe) + 32 tRNA(pro) + 41 tRNA(ser) + 30 tRNA(thr) + 8 tRNA(trp) + 26 tRNA(tyr) + 48 tRNA(val) in the cytosol. MAR05164, encoded by TFRC.
- 951 ATP + 18 glycyl-tRNA(gly) + 952 H2O + 39 L-alanyl-tRNA(ala) + 34 L-arginyl-tRNA(arg) + L-asparaginyl-tRNA(asn) + 11 L-aspartyl-tRNA(asp) + 2 L-cysteinyl-tRNA(cys) + 32 L-glutaminyl-tRNA(gln) + 40 L-glutamyl-tRNA(glu) + 2 L-histidyl-tRNA(his) + 2 L-isoleucyl-tRNA(ile) + 41 L-leucyl-tRNA(leu) + 13 L-lysyl-tRNA(lys) + 8 L-methionyl-tRNA(met) + 4 L-phenylalanyl-tRNA(phe) + 8 L-prolyl-tRNA(pro) + 14 L-seryl-tRNA(ser) + 12 L-threonyl-tRNA(thr) + 8 L-tryptophanyl-tRNA(trp) + 4 L-tyrosyl-tRNA(tyr) + 24 L-valyl-tRNA(val) -> 951 ADP + apoE + 1264 H+ + 951 Pi + 39 tRNA(ala) + 34 tRNA(arg) + tRNA(asn) + 11 tRNA(asp) + 2 tRNA(cys) + 32 tRNA(gln) + 40 tRNA(glu) + 18 tRNA(gly) + 2 tRNA(his) + 2 tRNA(ile) + 41 tRNA(leu) + 13 tRNA(lys) + 8 tRNA(met) + 4 tRNA(phe) + 8 tRNA(pro) + 14 tRNA(ser) + 12 tRNA(thr) + 8 tRNA(trp) + 4 tRNA(tyr) + 24 tRNA(val) in the cytosol. MAR05165, encoded by APOE.
- 801 ATP + 11 glycyl-tRNA(gly) + 802 H2O + 23 L-alanyl-tRNA(ala) + 17 L-arginyl-tRNA(arg) + 5 L-asparaginyl-tRNA(asn) + 16 L-aspartyl-tRNA(asp) + 19 L-glutaminyl-tRNA(gln) + 30 L-glutamyl-tRNA(glu) + 6 L-histidyl-tRNA(his) + 41 L-leucyl-tRNA(leu) + 22 L-lysyl-tRNA(lys) + 4 L-methionyl-tRNA(met) + 8 L-phenylalanyl-tRNA(phe) + 10 L-prolyl-tRNA(pro) + 16 L-seryl-tRNA(ser) + 12 L-threonyl-tRNA(thr) + 5 L-tryptophanyl-tRNA(trp) + 7 L-tyrosyl-tRNA(tyr) + 15 L-valyl-tRNA(val) -> 801 ADP + apoA1 + 1061 H+ + 801 Pi + 23 tRNA(ala) + 17 tRNA(arg) + 5 tRNA(asn) + 16 tRNA(asp) + 19 tRNA(gln) + 30 tRNA(glu) + 11 tRNA(gly) + 6 tRNA(his) + 41 tRNA(leu) + 22 tRNA(lys) + 4 tRNA(met) + 8 tRNA(phe) + 10 tRNA(pro) + 16 tRNA(ser) + 12 tRNA(thr) + 5 tRNA(trp) + 7 tRNA(tyr) + 15 tRNA(val) in the cytosol. MAR05166 (EC 3.4.24.19), encoded by BMP1.
- 315 ATP + 5 glycyl-tRNA(gly) + 316 H2O + 8 L-alanyl-tRNA(ala) + 3 L-asparaginyl-tRNA(asn) + 7 L-aspartyl-tRNA(asp) + 5 L-cysteinyl-tRNA(cys) + 5 L-glutaminyl-tRNA(gln) + 10 L-glutamyl-tRNA(glu) + L-histidyl-tRNA(his) + 4 L-isoleucyl-tRNA(ile) + 6 L-leucyl-tRNA(leu) + 12 L-lysyl-tRNA(lys) + 3 L-methionyl-tRNA(met) + 9 L-phenylalanyl-tRNA(phe) + 3 L-prolyl-tRNA(pro) + 7 L-seryl-tRNA(ser) + 4 L-threonyl-tRNA(thr) + L-tryptophanyl-tRNA(trp) + L-tyrosyl-tRNA(tyr) + 11 L-valyl-tRNA(val) -> 315 ADP + 415 H+ + 315 Pi + thioredoxin + 8 tRNA(ala) + 3 tRNA(asn) + 7 tRNA(asp) + 5 tRNA(cys) + 5 tRNA(gln) + 10 tRNA(glu) + 5 tRNA(gly) + tRNA(his) + 4 tRNA(ile) + 6 tRNA(leu) + 12 tRNA(lys) + 3 tRNA(met) + 9 tRNA(phe) + 3 tRNA(pro) + 7 tRNA(ser) + 4 tRNA(thr) + tRNA(trp) + tRNA(tyr) + 11 tRNA(val) in the cytosol. MAR05167, no gene assigned. PMID 14702039, 15164053, 16097034, 1874447, 1998498, 2176490, 2785919, 3170595.
- 498 ATP + 10 glycyl-tRNA(gly) + 499 H2O + 11 L-alanyl-tRNA(ala) + 9 L-arginyl-tRNA(arg) + 4 L-asparaginyl-tRNA(asn) + 12 L-aspartyl-tRNA(asp) + 3 L-cysteinyl-tRNA(cys) + 10 L-glutaminyl-tRNA(gln) + 6 L-glutamyl-tRNA(glu) + 3 L-histidyl-tRNA(his) + 9 L-isoleucyl-tRNA(ile) + 15 L-leucyl-tRNA(leu) + 11 L-lysyl-tRNA(lys) + 4 L-methionyl-tRNA(met) + 6 L-phenylalanyl-tRNA(phe) + 12 L-prolyl-tRNA(pro) + 8 L-seryl-tRNA(ser) + 12 L-threonyl-tRNA(thr) + 2 L-tryptophanyl-tRNA(trp) + 2 L-tyrosyl-tRNA(tyr) + 17 L-valyl-tRNA(val) -> 498 ADP + 666 H+ + mitothioredoxin + 498 Pi + 11 tRNA(ala) + 9 tRNA(arg) + 4 tRNA(asn) + 12 tRNA(asp) + 3 tRNA(cys) + 10 tRNA(gln) + 6 tRNA(glu) + 10 tRNA(gly) + 3 tRNA(his) + 9 tRNA(ile) + 15 tRNA(leu) + 11 tRNA(lys) + 4 tRNA(met) + 6 tRNA(phe) + 12 tRNA(pro) + 8 tRNA(ser) + 12 tRNA(thr) + 2 tRNA(trp) + 2 tRNA(tyr) + 17 tRNA(val) in the cytosol. MAR05168, no gene assigned. PMID 10591208, 12032145, 12080052, 15461802, 15489334, 16195549.
- 855 ATP + 21 glycyl-tRNA(gly) + 856 H2O + 21 L-alanyl-tRNA(ala) + 20 L-arginyl-tRNA(arg) + 11 L-asparaginyl-tRNA(asn) + 10 L-aspartyl-tRNA(asp) + 5 L-cysteinyl-tRNA(cys) + 17 L-glutaminyl-tRNA(gln) + 22 L-glutamyl-tRNA(glu) + 6 L-histidyl-tRNA(his) + 10 L-isoleucyl-tRNA(ile) + 31 L-leucyl-tRNA(leu) + 19 L-lysyl-tRNA(lys) + 12 L-methionyl-tRNA(met) + 6 L-phenylalanyl-tRNA(phe) + 12 L-prolyl-tRNA(pro) + 20 L-seryl-tRNA(ser) + 12 L-threonyl-tRNA(thr) + 5 L-tryptophanyl-tRNA(trp) + 4 L-tyrosyl-tRNA(tyr) + 21 L-valyl-tRNA(val) -> 855 ADP + 1147 H+ + 855 Pi + STAR + 21 tRNA(ala) + 20 tRNA(arg) + 11 tRNA(asn) + 10 tRNA(asp) + 5 tRNA(cys) + 17 tRNA(gln) + 22 tRNA(glu) + 21 tRNA(gly) + 6 tRNA(his) + 10 tRNA(ile) + 31 tRNA(leu) + 19 tRNA(lys) + 12 tRNA(met) + 6 tRNA(phe) + 12 tRNA(pro) + 20 tRNA(ser) + 12 tRNA(thr) + 5 tRNA(trp) + 4 tRNA(tyr) + 21 tRNA(val) in the cytosol. MAR05169, no gene assigned.
- 579 ATP + 13 glycyl-tRNA(gly) + 580 H2O + 10 L-alanyl-tRNA(ala) + 4 L-arginyl-tRNA(arg) + 3 L-asparaginyl-tRNA(asn) + 9 L-aspartyl-tRNA(asp) + 8 L-cysteinyl-tRNA(cys) + 4 L-glutaminyl-tRNA(gln) + 11 L-glutamyl-tRNA(glu) + 3 L-histidyl-tRNA(his) + 12 L-isoleucyl-tRNA(ile) + 28 L-leucyl-tRNA(leu) + 11 L-lysyl-tRNA(lys) + 4 L-methionyl-tRNA(met) + 5 L-phenylalanyl-tRNA(phe) + 19 L-prolyl-tRNA(pro) + 20 L-seryl-tRNA(ser) + 10 L-threonyl-tRNA(thr) + 3 L-tryptophanyl-tRNA(trp) + 4 L-tyrosyl-tRNA(tyr) + 12 L-valyl-tRNA(val) -> 579 ADP + GM2A + 767 H+ + 579 Pi + 10 tRNA(ala) + 4 tRNA(arg) + 3 tRNA(asn) + 9 tRNA(asp) + 8 tRNA(cys) + 4 tRNA(gln) + 11 tRNA(glu) + 13 tRNA(gly) + 3 tRNA(his) + 12 tRNA(ile) + 28 tRNA(leu) + 11 tRNA(lys) + 4 tRNA(met) + 5 tRNA(phe) + 19 tRNA(pro) + 20 tRNA(ser) + 10 tRNA(thr) + 3 tRNA(trp) + 4 tRNA(tyr) + 12 tRNA(val) in the cytosol. MAR05170, no gene assigned.
- 975 ATP + 28 glycyl-tRNA(gly) + 976 H2O + 38 L-alanyl-tRNA(ala) + 23 L-arginyl-tRNA(arg) + 5 L-asparaginyl-tRNA(asn) + 14 L-aspartyl-tRNA(asp) + 6 L-cysteinyl-tRNA(cys) + 7 L-glutaminyl-tRNA(gln) + 15 L-glutamyl-tRNA(glu) + 10 L-histidyl-tRNA(his) + 6 L-isoleucyl-tRNA(ile) + 37 L-leucyl-tRNA(leu) + 14 L-lysyl-tRNA(lys) + 14 L-methionyl-tRNA(met) + 10 L-phenylalanyl-tRNA(phe) + 26 L-prolyl-tRNA(pro) + 25 L-seryl-tRNA(ser) + 10 L-threonyl-tRNA(thr) + 3 L-tryptophanyl-tRNA(trp) + 14 L-tyrosyl-tRNA(tyr) + 20 L-valyl-tRNA(val) -> 975 ADP + apocytochrome-C + 1308 H+ + 975 Pi + 38 tRNA(ala) + 23 tRNA(arg) + 5 tRNA(asn) + 14 tRNA(asp) + 6 tRNA(cys) + 7 tRNA(gln) + 15 tRNA(glu) + 28 tRNA(gly) + 10 tRNA(his) + 6 tRNA(ile) + 37 tRNA(leu) + 14 tRNA(lys) + 14 tRNA(met) + 10 tRNA(phe) + 26 tRNA(pro) + 25 tRNA(ser) + 10 tRNA(thr) + 3 tRNA(trp) + 14 tRNA(tyr) + 20 tRNA(val) in the cytosol. MAR05171, no gene assigned.
- 1050 ATP + 18 glycyl-tRNA(gly) + 1051 H2O + 22 L-alanyl-tRNA(ala) + 12 L-arginyl-tRNA(arg) + 12 L-asparaginyl-tRNA(asn) + 26 L-aspartyl-tRNA(asp) + 6 L-cysteinyl-tRNA(cys) + 14 L-glutaminyl-tRNA(gln) + 15 L-glutamyl-tRNA(glu) + 9 L-histidyl-tRNA(his) + 12 L-isoleucyl-tRNA(ile) + 39 L-leucyl-tRNA(leu) + 18 L-lysyl-tRNA(lys) + 8 L-methionyl-tRNA(met) + 20 L-phenylalanyl-tRNA(phe) + 15 L-prolyl-tRNA(pro) + 31 L-seryl-tRNA(ser) + 25 L-threonyl-tRNA(thr) + 7 L-tryptophanyl-tRNA(trp) + 13 L-tyrosyl-tRNA(tyr) + 28 L-valyl-tRNA(val) -> 1050 ADP + glycogenin + 1389 H+ + 1050 Pi + 22 tRNA(ala) + 12 tRNA(arg) + 12 tRNA(asn) + 26 tRNA(asp) + 6 tRNA(cys) + 14 tRNA(gln) + 15 tRNA(glu) + 18 tRNA(gly) + 9 tRNA(his) + 12 tRNA(ile) + 39 tRNA(leu) + 18 tRNA(lys) + 8 tRNA(met) + 20 tRNA(phe) + 15 tRNA(pro) + 31 tRNA(ser) + 25 tRNA(thr) + 7 tRNA(trp) + 13 tRNA(tyr) + 28 tRNA(val) in the cytosol. MAR05172, no gene assigned. PMID 10395894, 10721716, 15489334, 8602861, 8661012.
- 1425 ATP + 32 glycyl-tRNA(gly) + 1426 H2O + 34 L-alanyl-tRNA(ala) + 22 L-arginyl-tRNA(arg) + 20 L-asparaginyl-tRNA(asn) + 22 L-aspartyl-tRNA(asp) + 10 L-cysteinyl-tRNA(cys) + 13 L-glutaminyl-tRNA(gln) + 31 L-glutamyl-tRNA(glu) + 16 L-histidyl-tRNA(his) + 25 L-isoleucyl-tRNA(ile) + 38 L-leucyl-tRNA(leu) + 35 L-lysyl-tRNA(lys) + 7 L-methionyl-tRNA(met) + 21 L-phenylalanyl-tRNA(phe) + 20 L-prolyl-tRNA(pro) + 43 L-seryl-tRNA(ser) + 25 L-threonyl-tRNA(thr) + 9 L-tryptophanyl-tRNA(trp) + 17 L-tyrosyl-tRNA(tyr) + 35 L-valyl-tRNA(val) -> 1425 ADP + 1904 H+ + LPL + 1425 Pi + 34 tRNA(ala) + 22 tRNA(arg) + 20 tRNA(asn) + 22 tRNA(asp) + 10 tRNA(cys) + 13 tRNA(gln) + 31 tRNA(glu) + 32 tRNA(gly) + 16 tRNA(his) + 25 tRNA(ile) + 38 tRNA(leu) + 35 tRNA(lys) + 7 tRNA(met) + 21 tRNA(phe) + 20 tRNA(pro) + 43 tRNA(ser) + 25 tRNA(thr) + 9 tRNA(trp) + 17 tRNA(tyr) + 35 tRNA(val) in the cytosol. MAR05174, no gene assigned.
- 0.6 alanine + 0.377 arginine + 0.2881 asparagine + 0.359 aspartate + 0.145 cysteine + 0.386 glutamate + 0.322 glutamine + 0.538 glycine + 0.143 histidine + 0.324 isoleucine + 0.564 leucine + 0.57 lysine + 0.138 methionine + 0.219 phenylalanine + 0.313 proline + 0.43 serine + 0.386 threonine + 0.044 tryptophan + 0.182 tyrosine + 0.416 valine -> [protein] in the cytosol. PROTEIN_BS, no gene assigned.

Subsystem: Protein assembly